One subsystem of I49 (AGStecher/OMM12-Resource), a genome-scale metabolic model of Limosilactobacillus reuteri: 7 reactions and 5 genes.

reaction | equation | compartment | EC | gene rule | PMID
L-Aspartate:2-oxoglutarate aminotransferase | 2-Oxoglutarate + L-Aspartate <=> L-Glutamate + Oxaloacetate | cytosol | 2.6.1.1 | QQR14494_1 or QQR14873_1 or QQR14978_1 or QQR15534_1 | -
L-Phenylalanine:2-oxoglutarate aminotransferase | 2-Oxoglutarate + L-Phenylalanine <=> L-Glutamate + Phenylpyruvate | cytosol | 2.6.1.57 | QQR14494_1 or QQR14873_1 or QQR14978_1 or QQR15257_1 or QQR15534_1 | -
L-Tyrosine:2-oxoglutarate aminotransferase | 2-Oxoglutarate + L-Tyrosine <=> L-Glutamate + p-hydroxyphenylpyruvate | cytosol | 2.6.1.57 | QQR14494_1 or QQR14873_1 or QQR14978_1 or QQR15257_1 or QQR15534_1 | -
L-Cysteine:2-oxoglutarate aminotransferase | 2-Oxoglutarate + L-Cysteine <=> L-Glutamate + Mercaptopyruvate | cytosol | 2.6.1.1 | QQR14494_1 or QQR14873_1 or QQR14978_1 or QQR15534_1 | -
L-Cysteate:2-oxoglutarate aminotransferase | 2-Oxoglutarate + L-Cysteate <=> L-Glutamate + 3-Sulfopyruvate | cytosol | 2.6.1.1 | QQR14494_1 or QQR14873_1 or QQR14978_1 or QQR15534_1 | -
3-Sulfino-L-alanine:2-oxoglutarate aminotransferase | 2-Oxoglutarate + 3-Sulfinoalanine <=> L-Glutamate + 3-Sulfinopyruvate | cytosol | 2.6.1.1 | QQR14494_1 or QQR14873_1 or QQR14978_1 or QQR15534_1 | -
L-erythro-4-Hydroxyglutamate:2-oxoglutarate aminotransferase | 2-Oxoglutarate + (2S,4R)-2-amino-4-hydroxypentanedioate <=> L-Glutamate + (2R)-2-hydroxy-4-oxopentanedioate | cytosol | 2.6.1.1 | QQR14494_1 or QQR14873_1 or QQR14978_1 or QQR15534_1 | -

Genes: QQR14494_1, QQR14873_1, QQR14978_1, QQR15534_1, QQR15257_1

Subsystem: L-aspartate biosynthesis